Transport in an organism or community that the file does not name (part 2 of 3)
Subsystem of S40_minglc_871_04-11-2021 (andreas-wagner-uzh/community-assembly-2022), a genome-scale metabolic model of an organism or community that the file does not name. It holds 775 reactions.
The model file names no subsystems; reactions are grouped by the subsystem or pathway that their identifiers have in BiGG, VMH, KEGG or MetaCyc, so a group may be only a fragment of its pathway.

- lac-L [extracellular space] <-> lac-L [periplasm]. ijo1366_T_ECOLI_1924_L_LACtex, no gene assigned.
- H+ [periplasm] + lac-L [periplasm] <-> H+ [cytosol] + lac-L [cytosol]. ijo1366_T_ECOLI_1851_L_LACt2rpp, no gene assigned.
- H+ [periplasm] + fecrm [extracellular space] -> H+ [cytosol] + fecrm [periplasm]. ijo1366_T_ECOLI_1744_FECRMtonex, no gene assigned.
- H2O [cytosol] + ATP [cytosol] + fecrm [periplasm] -> ADP [cytosol] + Phosphate [cytosol] + H+ [cytosol] + fecrm [cytosol]. ijo1366_T_ECOLI_1556_FECRMabcpp, no gene assigned.
- H+ [periplasm] + Aerobactin minus Fe3 [cytosol] -> H+ [cytosol] + arbtn [periplasm]. ijo1366_T_ECOLI_1505_ARBTNtpp, no gene assigned.
- H+ [periplasm] + arbtn [periplasm] -> H+ [cytosol] + arbtn [extracellular space]. ijo1366_T_ECOLI_1506_ARBTNtex, no gene assigned.
- g3pe [extracellular space] <-> Glycerophosphoethanolamine [periplasm]. ijo1366_T_ECOLI_1769_G3PEtex, no gene assigned.
- H2O [cytosol] + ATP [cytosol] + Glycerophosphoethanolamine [periplasm] -> ADP [cytosol] + Phosphate [cytosol] + H+ [cytosol] + g3pe [cytosol]. ijo1366_T_ECOLI_1560_G3PEabcpp, no gene assigned.
- ppt [extracellular space] <-> ppt [periplasm]. ijo1366_T_ECOLI_2012_PPTtex, no gene assigned.
- xylu-L [extracellular space] <-> xylu-L [periplasm]. ijo1366_T_ECOLI_2073_XYLUtex, no gene assigned.
- H+ [periplasm] + xylu-L [periplasm] -> H+ [cytosol] + xylu-L [cytosol]. ijo1366_T_ECOLI_1895_XYLUt2pp, no gene assigned.
- fru [extracellular space] <-> fru [periplasm]. ijo1366_T_ECOLI_1754_FRUtex, no gene assigned.
- Phosphoenolpyruvate [cytosol] + fru [periplasm] -> Pyruvate [cytosol] + f1p [cytosol]. ijo1366_T_ECOLI_1755_FRUptspp, no gene assigned.
- Phosphoenolpyruvate [cytosol] + fru [periplasm] -> Pyruvate [cytosol] + D-fructose-6-phosphate [cytosol]. ijo1366_T_ECOLI_1756_FRUpts2pp, no gene assigned.
- H+ [periplasm] + Enterochelin [cytosol] -> H+ [cytosol] + enter [periplasm]. ijo1366_T_ECOLI_1721_FEENTERtpp, no gene assigned.
- H+ [periplasm] + enter [periplasm] -> H+ [cytosol] + enter [extracellular space]. ijo1366_T_ECOLI_1722_FEENTERtex, no gene assigned.
- H2O [cytosol] + ATP [cytosol] + Phosphatidylglycerophosphate (dihexadecanoyl, n-C16:0) [cytosol] -> ADP [cytosol] + Phosphate [cytosol] + H+ [cytosol] + pgp160 [periplasm]. ijo1366_T_ECOLI_1621_PGP160abcpp, no gene assigned.
- h2 [extracellular space] <-> h2 [periplasm]. ijo1366_T_ECOLI_1897_H2tex, no gene assigned.
- h2 [periplasm] <-> H2 [cytosol]. ijo1366_T_ECOLI_1898_H2tpp, no gene assigned.
- 2 H+ [cytosol] + H2 [cytosol] + 2dmmq8 [cytosol] -> 2-Demethylmenaquinol 8 [cytosol] + 2 H+ [periplasm]. ijo1366_ECOLI_1421_HYD3pp_nottransport, no gene assigned.
- 2-Demethylmenaquinol 8 [cytosol] + H+ [periplasm] + tmao [periplasm] -> H2O [periplasm] + tma [periplasm] + 2dmmq8 [cytosol]. ijo1366_ECOLI_1424_TMAOR2pp_nottransport, no gene assigned.
- NADH [cytosol] + 4 H+ [cytosol] + 2dmmq8 [cytosol] -> 2-Demethylmenaquinol 8 [cytosol] + NAD [cytosol] + 3 H+ [periplasm]. ijo1366_ECOLI_1422_NADH18pp_nottransport, no gene assigned.
- 2-Demethylmenaquinol 8 [cytosol] + DMSO [periplasm] -> H2O [periplasm] + Methyl sulfide [periplasm] + 2dmmq8 [cytosol]. ijo1366_ECOLI_1423_DMSOR2pp_nottransport, no gene assigned.
- no3 [extracellular space] <-> Nitrate [periplasm]. ijo1366_T_ECOLI_1986_NO3tex, no gene assigned.
- thym [extracellular space] <-> thym [periplasm]. ijo1366_T_ECOLI_2041_THYMtex, no gene assigned.
- H2O [cytosol] + ATP [cytosol] + lipa [cytosol] -> ADP [cytosol] + Phosphate [cytosol] + H+ [cytosol] + lipa [periplasm]. ijo1366_ECOLI_1580_LIPAabcpp_nottransport, no gene assigned.
- lipa [periplasm] -> lipa [extracellular space]. ECOLI_1932_LIPAtex_nottransport, no gene assigned.
- H2O [cytosol] + ATP [cytosol] + lipa [periplasm] -> ADP [cytosol] + Phosphate [cytosol] + H+ [cytosol] + lipa [extracellular space]. Lipid A transport via ABC system (periplasm to extracellular), no gene assigned.
- f6p [extracellular space] <-> f6p [periplasm]. ijo1366_T_ECOLI_1728_F6Ptex, no gene assigned.
- 2 Phosphate [cytosol] + f6p [periplasm] -> 2 Phosphate [periplasm] + D-fructose-6-phosphate [cytosol]. ijo1366_T_ECOLI_1729_F6Pt6_2pp, no gene assigned.
- H2O [cytosol] + ATP [cytosol] + Phosphatidylethanolamine (dioctadecanoyl, n-C18:0) [cytosol] -> ADP [cytosol] + Phosphate [cytosol] + H+ [cytosol] + pe180 [periplasm]. ijo1366_T_ECOLI_1609_PE180abcpp, no gene assigned.
- ADP [cytosol] + Phosphate [cytosol] + 4 H+ [periplasm] <-> H2O [cytosol] + ATP [cytosol] + 3 H+ [cytosol]. ijo1366_ECOLI_1474_ATPS4rpp_nottransport, no gene assigned.
- ile-L [extracellular space] <-> ile-L [periplasm]. ijo1366_T_ECOLI_1914_ILEtex, no gene assigned.
- H+ [periplasm] + ile-L [periplasm] <-> H+ [cytosol] + L-Isoleucine [cytosol]. ijo1366_T_ECOLI_1844_ILEt2rpp, no gene assigned.
- H2O [cytosol] + ATP [cytosol] + ile-L [periplasm] -> ADP [cytosol] + Phosphate [cytosol] + H+ [cytosol] + L-Isoleucine [cytosol]. ijo1366_T_ECOLI_1574_ILEabcpp, no gene assigned.
- mg2 [extracellular space] <-> mg2 [periplasm]. ijo1366_T_ECOLI_1954_MG2tex, no gene assigned.
- 2 H+ [cytosol] + mg2 [periplasm] <-> 2 H+ [periplasm] + Mg [cytosol]. ijo1366_T_ECOLI_1362_MG2t3_2pp, no gene assigned.
- mg2 [periplasm] -> Mg [cytosol]. ijo1366_T_ECOLI_1955_MG2tpp, no gene assigned.
- H2O [cytosol] + ATP [cytosol] + mg2 [periplasm] -> ADP [cytosol] + Phosphate [cytosol] + H+ [cytosol] + Mg [cytosol]. ijo1366_T_ECOLI_1591_MG2uabcpp, no gene assigned.
- cgly [extracellular space] <-> cgly [periplasm]. ijo1366_T_ECOLI_1654_CGLYtex, no gene assigned.
- H2O [cytosol] + ATP [cytosol] + cgly [periplasm] -> ADP [cytosol] + Phosphate [cytosol] + H+ [cytosol] + cgly [cytosol]. ijo1366_T_ECOLI_1527_CGLYabcpp, no gene assigned.
- indole [extracellular space] <-> indole [periplasm]. ijo1366_T_ECOLI_1916_INDOLEtex, no gene assigned.
- H+ [periplasm] + indole [periplasm] <-> H+ [cytosol] + indole [cytosol]. ijo1366_T_ECOLI_1845_INDOLEt2rpp, no gene assigned.
- H+ [cytosol] + indole [cytosol] -> H+ [periplasm] + indole [periplasm]. ijo1366_T_ECOLI_1837_INDOLEt2pp, no gene assigned.
- adn [extracellular space] <-> adn [periplasm]. ijo1366_T_ECOLI_1469_ADNtex, no gene assigned.
- H+ [periplasm] + adn [periplasm] <-> H+ [cytosol] + adn [cytosol]. ijo1366_T_ECOLI_1471_ADNt2rpp, no gene assigned.
- H+ [periplasm] + adn [periplasm] -> H+ [cytosol] + adn [cytosol]. ijo1366_T_ECOLI_1470_ADNt2pp, no gene assigned.
- 12dgr160 [periplasm] -> 1,2-Diacyl-sn-glycerol (dihexadecanoyl, n-C16:0) [cytosol]. ijo1366_T_ECOLI_1384_12DGR160tipp, no gene assigned.
- O2 [periplasm] <-> O2 [cytosol]. ijo1366_T_ECOLI_1991_O2tpp, no gene assigned.
- n2o [extracellular space] <-> n2o [periplasm]. ijo1366_T_ECOLI_1966_N2Otex, no gene assigned.
- n2o [periplasm] <-> n2o [cytosol]. ijo1366_T_ECOLI_1967_N2Otpp, no gene assigned.
- lyx-L [extracellular space] <-> lyx-L [periplasm]. ijo1366_T_ECOLI_1934_LYXtex, no gene assigned.
- H+ [periplasm] + lyx-L [periplasm] -> H+ [cytosol] + lyx-L [cytosol]. ijo1366_T_ECOLI_1857_LYXt2pp, no gene assigned.
- 3hcinnm [extracellular space] <-> 3hcinnm [periplasm]. ijo1366_T_ECOLI_1435_HCINNMtex, no gene assigned.
- 3hcinnm [periplasm] + H+ [periplasm] <-> 3-hydroxycinnamic acid [cytosol] + H+ [cytosol]. ijo1366_T_ECOLI_1436_HCINNMt2rpp, no gene assigned.
- acser [extracellular space] <-> acser [periplasm]. ijo1366_T_ECOLI_1466_ACSERtex, no gene assigned.
- 4hoxpacd [extracellular space] <-> 4hoxpacd [periplasm]. ijo1366_T_ECOLI_1443_4HOXPACDtex, no gene assigned.
- 2tdec7eg3p [periplasm] -> 2-tetradec-7-enoyl-sn-glycerol 3-phosphate [cytosol]. ijo1366_T_ECOLI_1429_2AGPA141tipp, no gene assigned.
- 2agpg181 [periplasm] -> 2-Acyl-sn-glycero-3-phosphoglycerol (n-C18:1) [cytosol]. ijo1366_T_ECOLI_1417_2AGPG181tipp, no gene assigned.
- cmp [extracellular space] <-> cmp [periplasm]. ijo1366_T_ECOLI_1660_CMPtex, no gene assigned.
- so2 [extracellular space] <-> so2 [periplasm]. ijo1366_T_ECOLI_2026_SO2tex, no gene assigned.
- so2 [periplasm] <-> so2 [cytosol]. ijo1366_T_ECOLI_2027_SO2tpp, no gene assigned.
- thrp [extracellular space] <-> thrp [periplasm]. ijo1366_T_ECOLI_2040_THRPtex, no gene assigned.
- fruur [extracellular space] <-> fruur [periplasm]. ijo1366_T_ECOLI_1759_FRUURtex, no gene assigned.
- H+ [periplasm] + fruur [periplasm] <-> H+ [cytosol] + fruur [cytosol]. ijo1366_T_ECOLI_1760_FRUURt2rpp, no gene assigned.
- tyrp [extracellular space] <-> tyrp [periplasm]. ijo1366_T_ECOLI_2053_TYRPtex, no gene assigned.
- H2O [cytosol] + ATP [cytosol] + 1,2-ditetradec-7-enoyl-sn-glycerol 3-phosphate [cytosol] -> ADP [cytosol] + Phosphate [cytosol] + H+ [cytosol] + pa141 [periplasm]. ijo1366_T_ECOLI_1599_PA141abcpp, no gene assigned.
- tartr-L [extracellular space] <-> tartr-L [periplasm]. ijo1366_T_ECOLI_2035_TARTRtex, no gene assigned.
- H2O [cytosol] + ATP [cytosol] + kdo2lipid4 [cytosol] -> ADP [cytosol] + Phosphate [cytosol] + H+ [cytosol] + kdo2lipid4 [periplasm]. ijo1366_T_ECOLI_1577_K2L4Aabcpp, no gene assigned.
- kdo2lipid4 [periplasm] -> kdo2-lipid iva [extracellular space]. T_ECOLI_1922_K2L4Atex, no gene assigned.
- H2O [cytosol] + ATP [cytosol] + kdo2lipid4 [periplasm] -> ADP [cytosol] + Phosphate [cytosol] + H+ [cytosol] + kdo2-lipid iva [extracellular space]. KDO(2)-lipid IV A transport via ABC system (periplasm to extracellular), no gene assigned.
- din [extracellular space] <-> din [periplasm]. ijo1366_T_ECOLI_1705_DINStex, no gene assigned.
- H+ [periplasm] + din [periplasm] -> H+ [cytosol] + Deoxyinosine [cytosol]. ijo1366_T_ECOLI_1706_DINSt2pp, no gene assigned.
- 2odec11eg3p [periplasm] -> 2-octadec-11-enoyl-sn-glycerol 3-phosphate [cytosol]. ijo1366_T_ECOLI_1427_2AGPA181tipp, no gene assigned.
- mso3 [extracellular space] <-> mso3 [periplasm]. ijo1366_T_ECOLI_1964_MSO3tex, no gene assigned.
- H2O [cytosol] + ATP [cytosol] + mso3 [periplasm] -> ADP [cytosol] + Phosphate [cytosol] + H+ [cytosol] + mso3 [cytosol]. ijo1366_T_ECOLI_1593_MSO3abcpp, no gene assigned.
- 2tdecg3p [periplasm] -> 2-tetradecanoyl-sn-glycerol 3-phosphate [cytosol]. ijo1366_T_ECOLI_1430_2AGPA140tipp, no gene assigned.
- LalaDgluMdap [extracellular space] <-> LalaDgluMdap [periplasm]. ijo1366_T_ECOLI_1925_3PEPTtex, no gene assigned.
- H2O [cytosol] + ATP [cytosol] + LalaDgluMdap [periplasm] -> ADP [cytosol] + Phosphate [cytosol] + H+ [cytosol] + L-alanine-D-glutamate-meso-2,6-diaminoheptanedioate [cytosol]. ijo1366_ECOLI_1926_3PEPTabcpp_nottransport, no gene assigned.
- galctn-D [extracellular space] <-> galctn-D [periplasm]. ijo1366_T_ECOLI_1781_GALCTNtex, no gene assigned.
- H+ [periplasm] + galctn-D [periplasm] -> H+ [cytosol] + galctn-D [cytosol]. ijo1366_T_ECOLI_1782_GALCTNt2pp, no gene assigned.
- dgsn [extracellular space] <-> Deoxyguanosine [periplasm]. ijo1366_T_ECOLI_1700_DGSNtex, no gene assigned.
- H+ [periplasm] + Deoxyguanosine [periplasm] -> H+ [cytosol] + Deoxyguanosine [cytosol]. ijo1366_T_ECOLI_1701_DGSNt2pp, no gene assigned.
- hdcea [extracellular space] -> hdcea [periplasm]. ijo1366_T_ECOLI_1906_HDCEAtexi, no gene assigned.
- ATP [cytosol] + CoA [cytosol] + H+ [periplasm] + hdcea [periplasm] -> PPi [cytosol] + AMP [cytosol] + H+ [cytosol] + Hexadecenoyl-CoA (n-C16:1CoA) [cytosol]. ijo1366_ECOLI_1532_FACOAL161t2pp_nottransport, no gene assigned.
- 2ddecg3p [periplasm] -> 2-dodecanoyl-sn-glycerol 3-phosphate [cytosol]. ijo1366_T_ECOLI_1418_2AGPA120tipp, no gene assigned.
- h [extracellular space] <-> H+ [periplasm]. ijo1366_T_ECOLI_1838_Htex, no gene assigned.
- 2agpg180 [periplasm] -> 2-Acyl-sn-glycero-3-phosphoglycerol (n-C18:0) [cytosol]. ijo1366_T_ECOLI_1416_2AGPG180tipp, no gene assigned.
- H2O [periplasm] <-> H2O [cytosol]. ijo1366_T_ECOLI_1901_H2Otpp, no gene assigned.
- 2 uaagmda [cytosol] -> 2 H+ [cytosol] + 2 C03543 [cytosol] + murein5p5p [periplasm]. T_ECOLI_1374_MPTG, no gene assigned.
- uaagmda [cytosol] + murein5p5p [periplasm] -> H+ [cytosol] + C03543 [cytosol] + murein5p5p5p [periplasm]. ECOLI_1965_MPTG2_nottransport, no gene assigned.
- uaagmda [cytosol] + murein5p5p [periplasm] -> H+ [cytosol] + udcpdp [cytosol] + murein5p5p5p [periplasm]. Murein polymerizing transglycosylase 2 (three linked units), no gene assigned.
- glcr [extracellular space] <-> glcr [periplasm]. ijo1366_T_ECOLI_1802_GLCRtex, no gene assigned.
- H+ [periplasm] + glcr [periplasm] <-> H+ [cytosol] + glcr [cytosol]. ijo1366_T_ECOLI_1803_GLCRt2rpp, no gene assigned.
- H+ [periplasm] + adocbl [extracellular space] -> H+ [cytosol] + adocbl [periplasm]. ijo1366_T_ECOLI_1472_ADOCBLtonex, no gene assigned.
- H2O [cytosol] + ATP [cytosol] + adocbl [periplasm] -> ADP [cytosol] + Phosphate [cytosol] + H+ [cytosol] + adocbl [cytosol]. ijo1366_T_ECOLI_1473_ADOCBLabcpp, no gene assigned.
- 12dgr161 [periplasm] -> 1,2-Diacyl-sn-glycerol (dihexadec-9-enoyl, n-C16:1) [cytosol]. ijo1366_T_ECOLI_1385_12DGR161tipp, no gene assigned.
- eca4colipa [periplasm] -> eca4colipa [extracellular space]. ECOLI_1719_ECA4COLIPAtex_nottransport, no gene assigned.
- H2O [cytosol] + ATP [cytosol] + Phosphatidylethanolamine (dioctadec-11-enoyl, n-C18:1) [cytosol] -> ADP [cytosol] + Phosphate [cytosol] + H+ [cytosol] + pe181 [periplasm]. ijo1366_T_ECOLI_1610_PE181abcpp, no gene assigned.
- ptrc [extracellular space] <-> ptrc [periplasm]. ijo1366_T_ECOLI_2017_PTRCtex, no gene assigned.
- H2O [cytosol] + ATP [cytosol] + ptrc [periplasm] -> ADP [cytosol] + Phosphate [cytosol] + H+ [cytosol] + Putrescine [cytosol]. ijo1366_T_ECOLI_1629_PTRCabcpp, no gene assigned.
- H+ [periplasm] + ptrc [periplasm] -> H+ [cytosol] + Putrescine [cytosol]. ijo1366_T_ECOLI_1873_PTRCt2pp, no gene assigned.
- 2odecg3p [periplasm] -> 2-octadecanoyl-sn-glycerol 3-phosphate [cytosol]. ijo1366_T_ECOLI_1428_2AGPA180tipp, no gene assigned.
- H2O [cytosol] + ATP [cytosol] + Phosphatidylglycerophosphate (didodecanoyl, n-C12:0) [cytosol] -> ADP [cytosol] + Phosphate [cytosol] + H+ [cytosol] + pgp120 [periplasm]. ijo1366_T_ECOLI_1618_PGP120abcpp, no gene assigned.
- 3ump [extracellular space] <-> 3ump [periplasm]. ijo1366_T_ECOLI_1439_3UMPtex, no gene assigned.
- glyc [cytosol] <-> glyc [periplasm]. ijo1366_T_ECOLI_1820_GLYCtpp, no gene assigned.
- glyc [extracellular space] <-> glyc [periplasm]. ijo1366_T_ECOLI_1821_GLYCtex, no gene assigned.
- h2o [extracellular space] <-> H2O [periplasm]. ijo1366_T_ECOLI_1900_H2Otex, no gene assigned.
- 12dgr140 [periplasm] -> 1,2-Diacyl-sn-glycerol (ditetradecanoyl, n-C14:0) [cytosol]. ijo1366_T_ECOLI_1382_12DGR140tipp, no gene assigned.
- H+ [periplasm] + feenter [extracellular space] -> H+ [cytosol] + feenter [periplasm]. ijo1366_T_ECOLI_1745_FEENTERtonex, no gene assigned.
- H2O [cytosol] + ATP [cytosol] + feenter [periplasm] -> ADP [cytosol] + Phosphate [cytosol] + H+ [cytosol] + feenter [cytosol]. ijo1366_T_ECOLI_1557_FEENTERabcpp, no gene assigned.
- H+ [periplasm] + fecrm-un [cytosol] -> H+ [cytosol] + fecrm-un [periplasm]. T_ECOLI_1742_FECRMUtpp, no gene assigned.
- H+ [periplasm] + fecrm-un [periplasm] -> H+ [cytosol] + fecrm-un [extracellular space]. T_ECOLI_1743_FECRMUtex, no gene assigned.
- H+ [periplasm] + fecrm-un [periplasm] -> H+ [cytosol] + fecrm-un [extracellular space]. Ferrichrome (minus Fe) secretion (to extracellular), no gene assigned.
- uri [extracellular space] <-> uri [periplasm]. ijo1366_T_ECOLI_2066_URItex, no gene assigned.
- H+ [periplasm] + uri [periplasm] -> H+ [cytosol] + uri [cytosol]. ijo1366_T_ECOLI_1889_URIt2pp, no gene assigned.
- H+ [periplasm] + uri [periplasm] <-> H+ [cytosol] + uri [cytosol]. ijo1366_T_ECOLI_1890_URIt2rpp, no gene assigned.
- 2agpe160 [periplasm] -> 2-Acyl-sn-glycero-3-phosphoethanolamine (n-C16:0) [cytosol]. ijo1366_T_ECOLI_1407_2AGPE160tipp, no gene assigned.
- csn [extracellular space] <-> csn [periplasm]. ijo1366_T_ECOLI_1675_CSNtex, no gene assigned.
- H+ [periplasm] + csn [periplasm] -> H+ [cytosol] + csn [cytosol]. ijo1366_T_ECOLI_1676_CSNt2pp, no gene assigned.
- gal1p [extracellular space] <-> gal1p [periplasm]. ijo1366_T_ECOLI_1778_GAL1Ptex, no gene assigned.
- malt [extracellular space] -> Maltose [periplasm]. ijo1366_T_ECOLI_1937_MALTtexi, no gene assigned.
- H2O [cytosol] + ATP [cytosol] + Maltose [periplasm] -> ADP [cytosol] + Phosphate [cytosol] + H+ [cytosol] + Maltose [cytosol]. ijo1366_T_ECOLI_1582_MALTabcpp, no gene assigned.
- dad-2 [extracellular space] <-> dad-2 [periplasm]. ijo1366_T_ECOLI_1691_DADNtex, no gene assigned.
- H+ [periplasm] + dad-2 [periplasm] -> H+ [cytosol] + dad-2 [cytosol]. ijo1366_T_ECOLI_1692_DADNt2pp, no gene assigned.
- skm [extracellular space] <-> skm [periplasm]. ijo1366_T_ECOLI_2025_SKMtex, no gene assigned.
- H+ [periplasm] + skm [periplasm] -> H+ [cytosol] + skm [cytosol]. ijo1366_T_ECOLI_1878_SKMt2pp, no gene assigned.
- H2O [cytosol] + ATP [cytosol] + Phosphatidylethanolamine (dihexadec-9enoyl, n-C16:1) [cytosol] -> ADP [cytosol] + Phosphate [cytosol] + H+ [cytosol] + pe161 [periplasm]. ijo1366_T_ECOLI_1608_PE161abcpp, no gene assigned.
- dha [extracellular space] <-> dha [periplasm]. ijo1366_T_ECOLI_1702_DHAtex, no gene assigned.
- dha [periplasm] <-> dha [cytosol]. ijo1366_T_ECOLI_1703_DHAtpp, no gene assigned.
- idon-L [extracellular space] <-> idon-L [periplasm]. ijo1366_T_ECOLI_1913_IDONtex, no gene assigned.
- H+ [periplasm] + idon-L [periplasm] <-> H+ [cytosol] + idon-L [cytosol]. ijo1366_T_ECOLI_1843_IDONt2rpp, no gene assigned.
- dimp [extracellular space] <-> dimp [periplasm]. ijo1366_T_ECOLI_1704_DIMPtex, no gene assigned.
- met-D [extracellular space] <-> met-D [periplasm]. ijo1366_T_ECOLI_1950_METDtex, no gene assigned.
- H2O [cytosol] + ATP [cytosol] + met-D [periplasm] -> ADP [cytosol] + Phosphate [cytosol] + H+ [cytosol] + met-D [cytosol]. ijo1366_T_ECOLI_1587_METDabcpp, no gene assigned.
- Undecaprenyl phosphate-4-amino-4-deoxy-L-arabinose [cytosol] -> uLa4n [periplasm]. ijo1366_ECOLI_2060_ULA4Ntppi_nottransport, no gene assigned.
- tmao [extracellular space] <-> tmao [periplasm]. ijo1366_T_ECOLI_2044_TMAOtex, no gene assigned.
- nh4 [periplasm] <-> NH3 [cytosol]. ijo1366_T_ECOLI_1977_NH4tpp, no gene assigned.
- ascb-L [extracellular space] <-> ascb-L [periplasm]. ijo1366_T_ECOLI_1511_ASCBtex, no gene assigned.
- ascb-L [periplasm] + Phosphoenolpyruvate [cytosol] -> Pyruvate [cytosol] + L-ascorbate-6-phosphate [cytosol]. ijo1366_T_ECOLI_1512_ASCBptspp, no gene assigned.
- 2agpg161 [periplasm] -> 2-Acyl-sn-glycero-3-phosphoglycerol (n-C16:1) [cytosol]. ijo1366_T_ECOLI_1415_2AGPG161tipp, no gene assigned.
- so4 [extracellular space] <-> so4 [periplasm]. ijo1366_T_ECOLI_2029_SO4tex, no gene assigned.
- H2O [cytosol] + ATP [cytosol] + so4 [periplasm] -> ADP [cytosol] + Phosphate [cytosol] + Sulfate [cytosol] + H+ [cytosol]. ijo1366_T_ECOLI_1631_SULabcpp, no gene assigned.
- so4 [periplasm] + H+ [periplasm] -> Sulfate [cytosol] + H+ [cytosol]. Sulfate transport in via proton symport (periplasm to cytoplasm), no gene assigned.
- udpacgal [extracellular space] <-> udpacgal [periplasm]. ijo1366_T_ECOLI_2056_UDPACGALtex, no gene assigned.
- ocdcea [extracellular space] -> ocdcea [periplasm]. ijo1366_T_ECOLI_1994_OCDCEAtexi, no gene assigned.
- ATP [cytosol] + CoA [cytosol] + H+ [periplasm] + ocdcea [periplasm] -> PPi [cytosol] + AMP [cytosol] + H+ [cytosol] + Octadecenoyl-CoA (n-C18:1CoA) [cytosol]. ijo1366_ECOLI_1535_FACOAL181t2pp_nottransport, no gene assigned.
- gdp [extracellular space] <-> gdp [periplasm]. ijo1366_T_ECOLI_1794_GDPtex, no gene assigned.
- H2O [cytosol] + ATP [cytosol] + Core oligosaccharide lipid A [cytosol] -> ADP [cytosol] + Phosphate [cytosol] + H+ [cytosol] + colipa [periplasm]. ijo1366_ECOLI_1540_COLIPAabcpp_nottransport, no gene assigned.
- colipa [periplasm] -> colipa [extracellular space]. ECOLI_1666_COLIPAtex_nottransport, no gene assigned.
- H2O [cytosol] + ATP [cytosol] + colipa [periplasm] -> ADP [cytosol] + Phosphate [cytosol] + H+ [cytosol] + colipa [extracellular space]. Core oligosaccharide lipid A transport via ABC system (periplasm to extracellular), no gene assigned.
- lys-L [extracellular space] <-> lys-L [periplasm]. ijo1366_T_ECOLI_1933_LYStex, no gene assigned.
- lys-L [periplasm] + H+ [periplasm] -> L-Lysine [cytosol] + H+ [cytosol]. ijo1366_T_ECOLI_1856_LYSt2pp, no gene assigned.
- L-Lysine [cytosol] + H+ [periplasm] -> lys-L [periplasm] + H+ [cytosol]. ijo1366_T_ECOLI_1855_LYSt3pp, no gene assigned.
- lys-L [periplasm] + H+ [periplasm] + 15dap [cytosol] -> L-Lysine [cytosol] + H+ [cytosol] + 15dap [periplasm]. ijo1366_T_ECOLI_1394_CADVtpp, no gene assigned.
- 15dap [extracellular space] <-> 15dap [periplasm]. ijo1366_T_ECOLI_1395_DAPtex, no gene assigned.
- H2O [cytosol] + ATP [cytosol] + lys-L [periplasm] -> ADP [cytosol] + Phosphate [cytosol] + L-Lysine [cytosol] + H+ [cytosol]. ijo1366_T_ECOLI_1581_LYSabcpp, no gene assigned.
- 23ccmp [extracellular space] <-> 23ccmp [periplasm]. ijo1366_T_ECOLI_1397_23CCMPtex, no gene assigned.
- dmso [extracellular space] <-> DMSO [periplasm]. ijo1366_T_ECOLI_1708_DMSOtex, no gene assigned.
- asn-L [extracellular space] <-> asn-L [periplasm]. ijo1366_T_ECOLI_1513_ASNtex, no gene assigned.
- H2O [cytosol] + ATP [cytosol] + asn-L [periplasm] -> ADP [cytosol] + Phosphate [cytosol] + H+ [cytosol] + L-Asparagine [cytosol]. ijo1366_T_ECOLI_1514_ASNabcpp, no gene assigned.
- H+ [periplasm] + asn-L [periplasm] <-> H+ [cytosol] + L-Asparagine [cytosol]. ijo1366_T_ECOLI_1515_ASNt2rpp, no gene assigned.
- gtp [extracellular space] <-> gtp [periplasm]. ijo1366_T_ECOLI_1833_GTPtex, no gene assigned.
- dopa [extracellular space] <-> dopa [periplasm]. ijo1366_T_ECOLI_1710_DOPAtex, no gene assigned.
- glc-D [extracellular space] <-> glc-D [periplasm]. ijo1366_T_ECOLI_1796_GLCtex, no gene assigned.
- glc-D [periplasm] + H+ [periplasm] -> D-Glucose [cytosol] + H+ [cytosol]. ijo1366_T_ECOLI_1797_GLCt2pp, no gene assigned.
- glc-D [periplasm] + Phosphoenolpyruvate [cytosol] -> Pyruvate [cytosol] + D-glucose-6-phosphate [cytosol]. ijo1366_T_ECOLI_1799_GLCptspp, no gene assigned.
- H2O [cytosol] + ATP [cytosol] + glc-D [periplasm] -> ADP [cytosol] + Phosphate [cytosol] + D-Glucose [cytosol] + H+ [cytosol]. ijo1366_T_ECOLI_1565_GLCabcpp, no gene assigned.
- 23camp [extracellular space] <-> 23camp [periplasm]. ijo1366_T_ECOLI_1396_23CAMPtex, no gene assigned.
- glyc2p [extracellular space] <-> glyc2p [periplasm]. ijo1366_T_ECOLI_1822_GLYC2Ptex, no gene assigned.
- H2O [cytosol] + ATP [cytosol] + glyc2p [periplasm] -> ADP [cytosol] + Phosphate [cytosol] + H+ [cytosol] + Glycerol 2-phosphate; C02979 [cytosol]. Sn-Glycerol 2-phosphate transport via ABC system (periplasm), no gene assigned.
- 3gmp [extracellular space] <-> 3gmp [periplasm]. ijo1366_T_ECOLI_1434_3GMPtex, no gene assigned.
- cobalt2 [extracellular space] <-> cobalt2 [periplasm]. ijo1366_T_ECOLI_1664_COBALT2tex, no gene assigned.
- cobalt2 [periplasm] -> Co2+ [cytosol]. ijo1366_T_ECOLI_1665_COBALT2tpp, no gene assigned.
- H2O [cytosol] + ATP [cytosol] + Co2+ [cytosol] -> ADP [cytosol] + Phosphate [cytosol] + H+ [cytosol] + cobalt2 [periplasm]. ijo1366_T_ECOLI_1539_COBALT2abcpp, no gene assigned.
- H+ [periplasm] + Co2+ [cytosol] -> H+ [cytosol] + cobalt2 [periplasm]. ijo1366_T_ECOLI_1663_COBALT2t3pp, no gene assigned.
- 12dgr120 [periplasm] -> 1,2-Diacyl-sn-glycerol (didodecanoyl, n-C12:0) [cytosol]. ijo1366_T_ECOLI_1381_12DGR120tipp, no gene assigned.
- gln-L [extracellular space] <-> gln-L [periplasm]. ijo1366_T_ECOLI_1807_GLNtex, no gene assigned.
- H2O [cytosol] + ATP [cytosol] + gln-L [periplasm] -> ADP [cytosol] + Phosphate [cytosol] + L-Glutamine [cytosol] + H+ [cytosol]. ijo1366_T_ECOLI_1566_GLNabcpp, no gene assigned.
- 26dap-M [extracellular space] <-> 26dap-M [periplasm]. ijo1366_T_ECOLI_1402_26DAHtex, no gene assigned.
- H2O [cytosol] + ATP [cytosol] + 26dap-M [periplasm] -> ADP [cytosol] + Phosphate [cytosol] + H+ [cytosol] + 26dap-M [cytosol]. ijo1366_T_ECOLI_1403_DAPabcpp, no gene assigned.
- H2O [cytosol] + ATP [cytosol] + Phosphatidylglycerophosphate (ditetradecanoyl, n-C14:0) [cytosol] -> ADP [cytosol] + Phosphate [cytosol] + H+ [cytosol] + pgp140 [periplasm]. ijo1366_T_ECOLI_1619_PGP140abcpp, no gene assigned.
- Undecaprenyl-diphospho N-acetylglucosamine-N-acetylmannosaminuronate-N-acetamido-4,6-dideoxy-D-galactose [cytosol] -> unagamuf [periplasm]. ijo1366_ECOLI_2062_ECAtpp_nottransport, no gene assigned.
- peamn [extracellular space] <-> peamn [periplasm]. ijo1366_T_ECOLI_2000_PEAMNtex, no gene assigned.
- r5p [extracellular space] <-> r5p [periplasm]. ijo1366_T_ECOLI_2019_R5Ptex, no gene assigned.
- k [extracellular space] <-> k [periplasm]. ijo1366_T_ECOLI_1921_Ktex, no gene assigned.
- H+ [periplasm] + k [periplasm] -> H+ [cytosol] + K+ [cytosol]. ijo1366_T_ECOLI_1849_Kt2pp, no gene assigned.
- H2O [cytosol] + ATP [cytosol] + k [periplasm] -> ADP [cytosol] + Phosphate [cytosol] + H+ [cytosol] + K+ [cytosol]. ijo1366_T_ECOLI_1576_Kabcpp, no gene assigned.
- ump [extracellular space] <-> ump [periplasm]. ijo1366_T_ECOLI_2061_UMPtex, no gene assigned.
- imp [extracellular space] <-> imp [periplasm]. ijo1366_T_ECOLI_1915_IMPtex, no gene assigned.
- mobd [extracellular space] <-> mobd [periplasm]. ijo1366_T_ECOLI_1962_MOBDtex, no gene assigned.
- H2O [cytosol] + ATP [cytosol] + mobd [periplasm] -> ADP [cytosol] + Phosphate [cytosol] + H+ [cytosol] + Molybdate [cytosol]. ijo1366_T_ECOLI_1592_MOBDabcpp, no gene assigned.
- 2agpg140 [periplasm] -> 2-Acyl-sn-glycero-3-phosphoglycerol (n-C14:0) [cytosol]. ijo1366_T_ECOLI_1412_2AGPG140tipp, no gene assigned.
- met-L [extracellular space] <-> met-L [periplasm]. ijo1366_T_ECOLI_1951_METtex, no gene assigned.
- H2O [cytosol] + ATP [cytosol] + met-L [periplasm] -> ADP [cytosol] + Phosphate [cytosol] + L-Methionine [cytosol] + H+ [cytosol]. ijo1366_T_ECOLI_1588_METabcpp, no gene assigned.
- ura [extracellular space] <-> ura [periplasm]. ijo1366_T_ECOLI_2063_URAtex, no gene assigned.
- H+ [periplasm] + ura [periplasm] <-> H+ [cytosol] + ura [cytosol]. ijo1366_T_ECOLI_1888_URAt2rpp, no gene assigned.
- H+ [periplasm] + ura [periplasm] -> H+ [cytosol] + ura [cytosol]. ijo1366_T_ECOLI_1887_URAt2pp, no gene assigned.
- inost [extracellular space] <-> inost [periplasm]. ijo1366_T_ECOLI_1917_INSTtex, no gene assigned.
- Chloride [extracellular space] <-> C00115 [periplasm]. T_ECOLI_1659_CLtex, no gene assigned.
- H+ [cytosol] + 2 C00115 [periplasm] -> H+ [periplasm] + 2 C00115 [cytosol]. T_ECOLI_1358_CLt3_2pp, no gene assigned.
- 3amp [extracellular space] <-> 3amp [periplasm]. ijo1366_T_ECOLI_1432_3AMPtex, no gene assigned.
- h2o2 [extracellular space] <-> h2o2 [periplasm]. ijo1366_T_ECOLI_1902_H2O2tex, no gene assigned.
- 12ppd-R [extracellular space] <-> 12ppd-R [periplasm]. ijo1366_T_ECOLI_1388_12PPDRtex, no gene assigned.
- 12ppd-R [periplasm] <-> 12ppd-R [cytosol]. ijo1366_T_ECOLI_1389_12PPDRtpp, no gene assigned.
- H2O [cytosol] + ATP [cytosol] + Phosphatidylglycerol (ditetradec-7-enoyl, n-C14:1) [cytosol] -> ADP [cytosol] + Phosphate [cytosol] + H+ [cytosol] + pg141 [periplasm]. ijo1366_T_ECOLI_1613_PG141abcpp, no gene assigned.
- g3pg [extracellular space] <-> g3pg [periplasm]. ijo1366_T_ECOLI_1770_G3PGtex, no gene assigned.
- H2O [cytosol] + ATP [cytosol] + g3pg [periplasm] -> ADP [cytosol] + Phosphate [cytosol] + H+ [cytosol] + Glycerophosphoglycerol [cytosol]. ijo1366_T_ECOLI_1561_G3PGabcpp, no gene assigned.
- 4-hydroxy-5-methyl-3(2H)-furanone [cytosol] -> 4-hydroxy-5-methyl-3(2H)-furanone [extracellular space]. T_ECOLI_1049_DM_HMFURN, no gene assigned.
- H2O [cytosol] + ATP [cytosol] + 1,2-dioctadecanoyl-sn-glycerol 3-phosphate [cytosol] -> ADP [cytosol] + Phosphate [cytosol] + H+ [cytosol] + pa180 [periplasm]. ijo1366_T_ECOLI_1602_PA180abcpp, no gene assigned.
- nac [extracellular space] <-> nac [periplasm]. ijo1366_T_ECOLI_1974_NACtex, no gene assigned.
- nac [periplasm] -> Niacin [cytosol]. ijo1366_T_ECOLI_1975_NACtpp, no gene assigned.
- spmd [extracellular space] <-> spmd [periplasm]. ijo1366_T_ECOLI_2030_SPMDtex, no gene assigned.
- H2O [cytosol] + ATP [cytosol] + spmd [periplasm] -> ADP [cytosol] + Phosphate [cytosol] + H+ [cytosol] + Spermidine [cytosol]. ijo1366_T_ECOLI_1632_SPMDabcpp, no gene assigned.
- H+ [periplasm] + Spermidine [cytosol] -> H+ [cytosol] + spmd [periplasm]. Spermidine transport out via proton antiport (periplasm), no gene assigned.
- tym [extracellular space] <-> tym [periplasm]. ijo1366_T_ECOLI_2051_TYMtex, no gene assigned.
- H+ [periplasm] + cpgn-un [cytosol] -> H+ [cytosol] + cpgn-un [periplasm]. ijo1366_T_ECOLI_1667_CPGNUtpp, no gene assigned.
- H+ [periplasm] + cpgn-un [periplasm] -> H+ [cytosol] + cpgn-un [extracellular space]. ijo1366_T_ECOLI_1668_CPGNUtex, no gene assigned.
- dcyt [extracellular space] <-> dcyt [periplasm]. ijo1366_T_ECOLI_1696_DCYTtex, no gene assigned.
- H+ [periplasm] + dcyt [periplasm] -> H+ [cytosol] + Deoxycytidine [cytosol]. ijo1366_T_ECOLI_1697_DCYTt2pp, no gene assigned.
- 12dgr141 [periplasm] -> 1,2-Diacyl-sn-glycerol (ditetradec-7-enoyl, n-C14:1) [cytosol]. ijo1366_T_ECOLI_1383_12DGR141tipp, no gene assigned.
- pppn [extracellular space] <-> Phenylpropanoate [periplasm]. ijo1366_T_ECOLI_2011_PPPNtex, no gene assigned.
- H+ [periplasm] + Phenylpropanoate [periplasm] <-> H+ [cytosol] + Phenylpropanoate [cytosol]. ijo1366_T_ECOLI_1870_PPPNt2rpp, no gene assigned.
- gam6p [extracellular space] <-> gam6p [periplasm]. ijo1366_T_ECOLI_1791_GAMAN6Ptex, no gene assigned.
- 2 Phosphate [cytosol] + gam6p [periplasm] -> 2 Phosphate [periplasm] + gam6p [cytosol]. ijo1366_T_ECOLI_1792_GAM6Pt6_2pp, no gene assigned.
- Ca2+ [cytosol] + H+ [periplasm] -> ca2 [periplasm] + H+ [cytosol]. ijo1366_T_ECOLI_1646_CA2t3pp, no gene assigned.
- H+ [periplasm] + fe3dhbzs [extracellular space] -> H+ [cytosol] + fe3dhbzs [periplasm]. ijo1366_T_ECOLI_1738_FE3DHBZStonex, no gene assigned.
- H2O [cytosol] + ATP [cytosol] + fe3dhbzs [periplasm] -> ADP [cytosol] + Phosphate [cytosol] + H+ [cytosol] + fe3dhbzs [cytosol]. ijo1366_T_ECOLI_1554_FE3DHBZSabcpp, no gene assigned.
- minohp [extracellular space] -> minohp [periplasm]. ijo1366_T_ECOLI_1956_MINOHPtexi, no gene assigned.
- ttdcea [extracellular space] -> ttdcea [periplasm]. ijo1366_T_ECOLI_2049_TTDCEAtexi, no gene assigned.
- ATP [cytosol] + CoA [cytosol] + H+ [periplasm] + ttdcea [periplasm] -> PPi [cytosol] + AMP [cytosol] + H+ [cytosol] + Tetradecenoyl-CoA (n-C14:1CoA) [cytosol]. ijo1366_ECOLI_1538_FACOAL141t2pp_nottransport, no gene assigned.
- ser-L [extracellular space] <-> ser-L [periplasm]. ijo1366_T_ECOLI_2024_SERtex, no gene assigned.
- glc-D [extracellular space] -> glc-D [periplasm]. ijo1366_T_ECOLI_1795_GLCtexi, no gene assigned.
- ttdca [extracellular space] -> ttdca [periplasm]. ijo1366_T_ECOLI_2048_TTDCAtexi, no gene assigned.
- ATP [cytosol] + CoA [cytosol] + H+ [periplasm] + ttdca [periplasm] -> PPi [cytosol] + AMP [cytosol] + H+ [cytosol] + tdcoa [cytosol]. ijo1366_ECOLI_1537_FACOAL140t2pp_nottransport, no gene assigned.
- dcmp [extracellular space] <-> dcmp [periplasm]. ijo1366_T_ECOLI_1695_DCMPtex, no gene assigned.
- H2O [cytosol] + ATP [cytosol] + Phosphatidylglycerophosphate (dioctadec-11-enoyl, n-C18:1) [cytosol] -> ADP [cytosol] + Phosphate [cytosol] + H+ [cytosol] + pgp181 [periplasm]. ijo1366_T_ECOLI_1624_PGP181abcpp, no gene assigned.
- melib [extracellular space] <-> melib [periplasm]. ijo1366_T_ECOLI_1949_MELIBtex, no gene assigned.
- H+ [periplasm] + melib [periplasm] -> H+ [cytosol] + melib [cytosol]. ijo1366_T_ECOLI_1859_MELIBt2pp, no gene assigned.
- H+ [periplasm] + melib [cytosol] -> H+ [cytosol] + melib [periplasm]. ijo1366_T_ECOLI_1858_MELIBt3ipp, no gene assigned.
- H2O [cytosol] + ATP [cytosol] + Phosphatidylethanolamine (dihexadecanoyl, n-C16:0) [cytosol] -> ADP [cytosol] + Phosphate [cytosol] + H+ [cytosol] + pe160 [periplasm]. ijo1366_T_ECOLI_1607_PE160abcpp, no gene assigned.
- hdca [extracellular space] -> hdca [periplasm]. ijo1366_T_ECOLI_1905_HDCAtexi, no gene assigned.
- ATP [cytosol] + CoA [cytosol] + H+ [periplasm] + hdca [periplasm] -> PPi [cytosol] + AMP [cytosol] + H+ [cytosol] + Palmitoyl-CoA [cytosol]. ijo1366_ECOLI_1531_FACOAL160t2pp_nottransport, no gene assigned.
- isetac [extracellular space] <-> isetac [periplasm]. ijo1366_T_ECOLI_1920_ISETACtex, no gene assigned.
- H2O [cytosol] + ATP [cytosol] + isetac [periplasm] -> ADP [cytosol] + Phosphate [cytosol] + H+ [cytosol] + isetac [cytosol]. ijo1366_T_ECOLI_1575_ISETACabcpp, no gene assigned.
- maltttr [extracellular space] -> maltttr [periplasm]. ijo1366_T_ECOLI_1942_MALTTTRtexi, no gene assigned.
- H2O [cytosol] + ATP [cytosol] + maltttr [periplasm] -> ADP [cytosol] + Phosphate [cytosol] + H+ [cytosol] + maltttr [cytosol]. ijo1366_T_ECOLI_1586_MALTTTRabcpp, no gene assigned.
- H+ [periplasm] + feoxam-un [cytosol] -> H+ [cytosol] + feoxam-un [periplasm]. T_ECOLI_1746_FEOXAMUtpp, no gene assigned.
- H+ [periplasm] + feoxam-un [periplasm] -> H+ [cytosol] + feoxam-un [extracellular space]. T_ECOLI_1747_FEOXAMUtex, no gene assigned.
- H+ [periplasm] + feoxam-un [periplasm] -> H+ [cytosol] + feoxam-un [extracellular space]. Ferroxamine (minus Fe3) secretion (to extracellular), no gene assigned.
- octanoate [extracellular space] <-> octa [periplasm]. ijo1366_T_ECOLI_1995_OCTAtex, no gene assigned.
- ATP [cytosol] + CoA [cytosol] + H+ [periplasm] + octa [periplasm] -> PPi [cytosol] + AMP [cytosol] + H+ [cytosol] + occoa [cytosol]. ijo1366_ECOLI_1536_FACOAL80t2pp_nottransport, no gene assigned.
- amp [extracellular space] <-> amp [periplasm]. ijo1366_T_ECOLI_1494_AMPtex, no gene assigned.
- duri [extracellular space] <-> duri [periplasm]. ijo1366_T_ECOLI_1717_DURItex, no gene assigned.
- H+ [periplasm] + duri [periplasm] -> H+ [cytosol] + Deoxyuridine [cytosol]. ijo1366_T_ECOLI_1718_DURIt2pp, no gene assigned.
- rib-D [extracellular space] <-> rib-D [periplasm]. ijo1366_T_ECOLI_2020_RIBtex, no gene assigned.
- H2O [cytosol] + ATP [cytosol] + rib-D [periplasm] -> ADP [cytosol] + Phosphate [cytosol] + H+ [cytosol] + rib-D [cytosol]. ijo1366_T_ECOLI_1630_RIBabcpp, no gene assigned.
- NADH [cytosol] + NADP [cytosol] + 2 H+ [periplasm] -> NAD [cytosol] + NADPH [cytosol] + 2 H+ [cytosol]. ijo1366_T_ECOLI_1370_THD2pp, no gene assigned.
- ala-B [extracellular space] <-> ala-B [periplasm]. ijo1366_T_ECOLI_1480_BALAtex, no gene assigned.
- H+ [periplasm] + ala-B [periplasm] -> H+ [cytosol] + ala-B [cytosol]. ijo1366_T_ECOLI_1481_BALAt2pp, no gene assigned.
- udpgal [extracellular space] <-> udpgal [periplasm]. ijo1366_T_ECOLI_2058_UDPGALtex, no gene assigned.
- 5dglcn [extracellular space] <-> 5dglcn [periplasm]. ijo1366_T_ECOLI_1444_5DGLCNtex, no gene assigned.